I49 (AGStecher/OMM12-Resource): stachyose degradation
Organism: Limosilactobacillus reuteri
39 reactions and 5 genes.

1. UDP-N-acetyl-D-glucosamine 4-epimerase, EC 5.1.3.2
   UDP-N-acetylglucosamine <-> UDP-N-acetyl-D-galactosamine  (cytosol)
   Genes: QQR15265_1

2. Galactosylglycerol galactohydrolase, EC 3.2.1.22
   H2O + Galactosylglycerol -> Glycerol + Galactose  (cytosol)
   Genes: QQR14782_1

3. ATP:D-galactose 1-phosphotransferase, EC 2.7.1.6
   ATP + Galactose -> H+ + ADP + D-Galactose 1-phosphate  (cytosol)
   Genes: QQR13998_1

4. UTP:alpha-D-galactose-1-phosphate uridylyltransferase, EC 2.7.7.64, 2.7.7.10
   UTP + D-Galactose 1-phosphate <-> PPi + UDP-galactose  (cytosol)
   Genes: QQR13999_1

5. UDPglucose 4-epimerase, EC 5.1.3.2
   UDP-glucose <-> UDP-galactose  (cytosol)
   Genes: QQR15265_1

6. UDPglucose:alpha-D-galactose-1-phosphate uridylyltransferase, EC 2.7.7.12
   UDP-glucose + D-Galactose 1-phosphate <-> Glucose-1-phosphate + UDP-galactose  (cytosol)
   Genes: QQR13999_1

7. UTP:alpha-D-glucose-1-phosphate uridylyltransferase, EC 2.7.7.64, 2.7.7.9
   UTP + Glucose-1-phosphate <-> PPi + UDP-glucose  (cytosol)
   Genes: QQR15235_1

8. 3-O-alpha-D-Galactosyl-1D-myo-inositol galactohydrolase, EC 3.2.1.22
   H2O + Galactinol -> Galactose + L-Inositol  (cytosol)
   Genes: QQR14782_1

9. Epimelibiose galactohydrolase, EC 3.2.1.22
   H2O + Epimelibiose -> Galactose + D-Mannose  (cytosol)
   Genes: QQR14782_1

10. Melibiitol galactohydrolase, EC 3.2.1.22
   H2O + Melibiitol -> Galactose + Sorbitol  (cytosol)
   Genes: QQR14782_1

11. dTDPglucose 4-epimerase, EC 5.1.3.2
   dTDPglucose <-> dTDP-galactose  (cytosol)
   Genes: QQR15265_1

12. a-galactosidase (stachyose), EC 3.2.1.22
   H2O + Stachyose -> Galactose + Melitose  (cytosol)
   Genes: QQR14782_1

13. Raffinose galactohydrolase, EC 3.2.1.22
   H2O + Melitose -> Sucrose + Galactose  (cytosol)
   Genes: QQR14782_1

14. Raffinose galactohydrolase, EC 3.2.1.22
   H2O + Melitose -> Sucrose + beta D-Galactose  (cytosol)
   Genes: QQR14782_1

15. ATP:D-galactose 1-phosphotransferase, EC 2.7.1.6
   ATP + beta D-Galactose -> H+ + ADP + D-Galactose 1-phosphate  (cytosol)
   Genes: QQR13998_1

16. Raffinose galactohydrolase, EC 3.2.1.22
   H2O + Melitose -> Sucrose + alpha-D-Galactose  (cytosol)
   Genes: QQR14782_1

17. ATP:D-galactose 1-phosphotransferase, EC 2.7.1.6
   ATP + alpha-D-Galactose -> H+ + ADP + D-Galactose 1-phosphate  (cytosol)
   Genes: QQR13998_1

18. alpha-galactosidase, putative / melibiase, putative / alpha-D-galactoside galactohydrolase, putative, EC 3.2.1.22
   H2O + Digalactosylceramide <-> Galactose + Cerebroside  (cytosol)
   Genes: QQR14782_1

19. alpha-galactosidase, putative / melibiase, putative / alpha-D-galactoside galactohydrolase, putative, EC 3.2.1.22
   H2O + DGDG <-> Galactose + MGDG  (cytosol)
   Genes: QQR14782_1

20. rxn03838, EC 3.2.1.22
   H2O + Manninotriose -> Galactose + Melibiose  (cytosol)
   Genes: QQR14782_1

21. melibiose galactohydrolase, EC 3.2.1.22
   H2O + Melibiose -> D-Glucose + Galactose  (cytosol)
   Genes: QQR14782_1

22. alpha-D-galactosidase, EC 3.2.1.22
   H2O + Melibiose -> beta-D-Glucose + alpha-D-Galactose  (cytosol)
   Genes: QQR14782_1

23. melibiose galactohydrolase, EC 3.2.1.22
   H2O + Melibiose -> ALPHA-D-GLUCOSE + alpha-D-Galactose  (cytosol)
   Genes: QQR14782_1

24. Digalactosylceramide galactohydrolase, EC 3.2.1.22
   H2O + Digalactosylceramide -> Galactose + Cerebroside  (cytosol)
   Genes: QQR14782_1

25. Digalactosyl-diacylglycerol galactohydrolase, EC 3.2.1.22
   H2O + DGDG -> Galactose + MGDG  (cytosol)
   Genes: QQR14782_1

26. Galactosylglycerol galactohydrolase, EC 3.2.1.22
   H2O + Galactosylglycerol -> Glycerol + beta D-Galactose  (cytosol)
   Genes: QQR14782_1

27. Galactosylglycerol galactohydrolase, EC 3.2.1.22
   H2O + Galactosylglycerol -> Glycerol + alpha-D-Galactose  (cytosol)
   Genes: QQR14782_1

28. 1-alpha-D-Galactosyl-myo-inositol galactohydrolase, EC 3.2.1.22
   H2O + Galactinol -> L-Inositol + beta D-Galactose  (cytosol)
   Genes: QQR14782_1

29. 1-alpha-D-Galactosyl-myo-inositol galactohydrolase, EC 3.2.1.22
   H2O + Galactinol -> L-Inositol + alpha-D-Galactose  (cytosol)
   Genes: QQR14782_1

30. Epimelibiose galactohydrolase, EC 3.2.1.22
   H2O + Epimelibiose -> alpha-D-Galactose + ALPHA-D-MANNOSE  (cytosol)
   Genes: QQR14782_1

31. Melibiitol galactohydrolase, EC 3.2.1.22
   H2O + Melibiitol -> Sorbitol + beta D-Galactose  (cytosol)
   Genes: QQR14782_1

32. Melibiitol galactohydrolase, EC 3.2.1.22
   H2O + Melibiitol -> Sorbitol + alpha-D-Galactose  (cytosol)
   Genes: QQR14782_1

33. R03634, EC 3.2.1.22
   H2O + Stachyose -> Melitose + beta D-Galactose  (cytosol)
   Genes: QQR14782_1

34. R03634, EC 3.2.1.22
   H2O + Stachyose -> Melitose + alpha-D-Galactose  (cytosol)
   Genes: QQR14782_1

35. Digalactosylceramide galactohydrolase, EC 3.2.1.22
   H2O + Digalactosylceramide -> beta D-Galactose + Cerebroside  (cytosol)
   Genes: QQR14782_1

36. Digalactosylceramide galactohydrolase, EC 3.2.1.22
   H2O + Digalactosylceramide -> Cerebroside + alpha-D-Galactose  (cytosol)
   Genes: QQR14782_1

37. Digalactosyl-diacylglycerol galactohydrolase, EC 3.2.1.22
   H2O + 2,3-Di-O-acyl-1-O-(6-O-alpha-D-galactosyl-beta-D-galactosyl)-D- glycerol -> beta D-Galactose + MGDG  (cytosol)
   Genes: QQR14782_1

38. Digalactosyl-diacylglycerol galactohydrolase, EC 3.2.1.22
   H2O + 2,3-Di-O-acyl-1-O-(6-O-alpha-D-galactosyl-beta-D-galactosyl)-D- glycerol -> MGDG + alpha-D-Galactose  (cytosol)
   Genes: QQR14782_1

39. R05549, EC 3.2.1.22
   H2O + Manninotriose -> Melibiose + alpha-D-Galactose  (cytosol)
   Genes: QQR14782_1

Genes: QQR15235_1, QQR15265_1, QQR13999_1, QQR13998_1, QQR14782_1